GCA_025147325.1 (dienerlab/2026_strain_course): N10-formyl-tetrahydrofolate biosynthesis
Organism: an organism or community that the file does not name
16 reactions and 8 genes.

- Homocysteine + 5-Methyltetrahydrofolate -> L-Methionine + Tetrahydrofolate in the cytosol. 5-Methyltetrahydrofolate:L-homocysteine S-methyltransferase (EC 2.1.1.13), encoded by CP102262_1_1542.
- NAD + Tetrahydrofolate <-> H+ + NADH + Dihydrofolate in the cytosol. 5,6,7,8-Tetrahydrofolate:NAD+ oxidoreductase (EC 1.5.1.3), encoded by CP102262_1_1250 or CP102262_1_3318.
- NADP + Tetrahydrofolate <-> H+ + NADPH + Dihydrofolate in the cytosol. 5,6,7,8-Tetrahydrofolate:NADP+ oxidoreductase (EC 1.5.1.3), encoded by CP102262_1_1250 or CP102262_1_3318.
- NAD + Dihydrofolate <-> H+ + NADH + Folate in the cytosol. Dihydrofolate:NAD+ oxidoreductase (EC 1.5.1.3), encoded by CP102262_1_1250 or CP102262_1_3318.
- H+ + NADPH + Folate -> NADP + Dihydrofolate in the cytosol. Dihydrofolate:NADP+ oxidoreductase (EC 1.5.1.3), encoded by CP102262_1_1250 or CP102262_1_3318.
- 2 H+ + 2 NADPH + Folate -> 2 NADP + Tetrahydrofolate in the cytosol. 5,6,7,8-tetrahydrofolate:NADP+ oxidoreductase (EC 1.5.1.3), encoded by CP102262_1_1250 or CP102262_1_3318.
- H2O + Glycine + 5-10-Methylenetetrahydrofolate <-> L-Serine + Tetrahydrofolate in the cytosol. 5,10-Methylenetetrahydrofolate:glycine hydroxymethyltransferase (EC 2.1.2.1), encoded by CP102262_1_2431.
- L-Serine + H4MPT -> H2O + Glycine + 5,10-Methylenetetrahydromethanopterin in the cytosol. 5,10-methylenetetrahydromethanopterin:glycine hydroxymethyltransferase (EC 2.1.2.1), encoded by CP102262_1_2431. Closed in the default model.
- NAD + Glycine + Tetrahydrofolate -> CO2 + NADH + NH3 + 5-10-Methylenetetrahydrofolate in the cytosol. glycine synthase (EC 1.4.4.2), encoded by CP102262_1_2564.
- NADP + 5-10-Methylenetetrahydrofolate <-> NADPH + 5-10-Methenyltetrahydrofolate in the cytosol. 5,10-methylenetetrahydrofolate:NADP+ oxidoreductase (EC 1.5.1.5), encoded by CP102262_1_1870.
- H2O + 5-10-Methenyltetrahydrofolate <-> H+ + 10-Formyltetrahydrofolate in the cytosol. 5,10-Methenyltetrahydrofolate 5-hydrolase(decyclizing) (EC 3.5.4.9), encoded by CP102262_1_1870.
- 5-10-Methylenetetrahydrofolate + dUMP -> Dihydrofolate + dTMP in the cytosol. 5,10-Methylenetetrahydrofolate:dUMP C-methyltransferase (EC 2.1.1.45), encoded by CP102262_1_3317.
- 5-10-Methylenetetrahydrofolate + dUMP + FMNH2 <-> H+ + FMN + Tetrahydrofolate + dTMP in the cytosol. TMDSf (EC 2.1.1.45), encoded by CP102262_1_3317.
- 2 H+ + 2 NADH + Folate -> 2 NAD + Tetrahydrofolate in the cytosol. 5,6,7,8-Tetrahydrofolate:NAD+ oxidoreductase (EC 1.5.1.3), encoded by CP102262_1_1250 or CP102262_1_3318.
- ATP + 5-Formyltetrahydrofolate -> ADP + Phosphate + 5-10-Methenyltetrahydrofolate in the cytosol. 5-Formyltetrahydrofolate cyclo-ligase (ADP-forming) (EC 6.3.3.2), encoded by CP102262_1_334.
- 5-Methyltetrahydropteroyltri-L-glutamate + Selenohomocysteine <-> Tetrahydropteroyltri-L-glutamate + Selenomethionine in the cytosol. 5-methyltetrahydropteroyltri-L-glutamate:L-selenohomocysteine Se-methyltransferase (EC 2.1.1.13), encoded by CP102262_1_1542.